Lipopolysaccharide biosynthesis in Klebsiella pneumoniae UHKPC81
Subsystem of AGORA2 Klebsiella pneumoniae UHKPC81, a genome-scale metabolic model of Klebsiella pneumoniae UHKPC81, version 2.01. It holds 30 reactions and 30 genes.
Reactions are grouped by the subsystem they have in other AGORA2 strains.

1. 3-deoxy-D-manno-octulosonic-acid 8-phosphate synthease, reversible (KDOPSr), EC 2.5.1.55
   D-Arabinose 5-phosphate + H2O + Phosphoenolpyruvate <=> 3-Deoxy-D-manno-octulosonate 8-phosphate + phosphate  (cytoplasm)
   Genes: HK36_RS03885

2. 3-deoxy-manno-octulosonate-8-phosphatase (KDOPP), EC 3.1.3.45
   H2O + 3-Deoxy-D-manno-octulosonate 8-phosphate => 3-Deoxy-D-manno-2-octulosonate + phosphate  (cytoplasm)
   Genes: WP_002918405.1 or HK36_RS15690

3. 3-deoxy-manno-octulosonate cytidylyltransferase (KDOCT2), EC 2.7.7.38
   CTP + 3-Deoxy-D-manno-2-octulosonate => CMP-3-deoxy-D-manno-octulosonate + Diphosphate  (cytoplasm)
   Genes: WP_002898180.1 or HK36_RS25425 or WP_002889318.1 or HK36_RS21645

4. 3-deoxy-D-manno-octulosonic acid transferase (CDOSKT), EC 2.4.99.13
   CMP-3-deoxy-D-manno-octulosonate + KDO-lipid IV(A) <=> CMP + H+ + KDO(2)-lipid IV(A)  (cytoplasm)

5. Endotoxin Synthesis (lauroyl transferase) (EDTXS1), EC 2.3.1.-
   Dodecanoyl-ACP (n-C12:0ACP) + KDO(2)-lipid IV(A) => acyl carrier protein + KDO(2)-lipid IV(A) with laurate  (cytoplasm)
   Genes: HK36_RS01800 or WP_002892400.1 or WP_004140735.1 or HK36_RS12655 or HK36_RS06925 or HK36_RS04645

6. Endotoxin Synthesis (myristoyl transferase) (EDTXS2), EC 2.3.1.-
   KDO(2)-lipid IV(A) with laurate + Myristoyl-ACP (n-C14:0ACP) => acyl carrier protein + KDO(2)-lipid (A)  (cytoplasm)
   Genes: WP_004175421.1

7. heptosyltransferase I (LPS core synthesis) (HEPT1), EC 2.4.1.-
   ADP-L-glycero-D-manno-heptose + KDO(2)-lipid (A) => ADP + H+ + heptosyl-kdo2-lipidA  (cytoplasm)
   Genes: HK36_RS16415

8. heptosyltransferase II (LPS core synthesis) (HEPT2), EC 2.4.1.-
   ADP-L-glycero-D-manno-heptose + heptosyl-kdo2-lipidA => ADP + H+ + heptosyl-heptosyl-kdo2-lipidA  (cytoplasm)
   Genes: HK36_RS16420

9. LPS heptose kinase I (LPS core synthesis) (HEPK1), EC 2.7.1.166
   ATP + heptosyl-heptosyl-kdo2-lipidA => ADP + H+ + phospho-heptosyl-heptosyl-kdo2-lipidA  (cytoplasm)

10. heptosyltransferase III (LPS core synthesis) (HEPT3), EC 2.4.1.-
   ADP-L-glycero-D-manno-heptose + phospho-heptosyl-heptosyl-kdo2-lipidA => ADP + H+ + heptosyl-phospho-heptosyl-heptosyl-kdo2-lipidA  (cytoplasm)
   Genes: HK36_RS16390

11. LPS heptose kinase II (LPS core synthesis) (HEPK2), EC 2.7.1.167
   ATP + heptosyl-phospho-heptosyl-heptosyl-kdo2-lipidA => ADP + H+ + phospho-heptosyl-phospho-heptosyl-heptosyl-kdo2-lipidA  (cytoplasm)

12. 3-deoxy-D-manno-octulosonic acid transferase III (LPS core biosynthesis) (MOAT3C), EC 2.4.99.12
   CMP-3-deoxy-D-manno-octulosonate + phospho-heptosyl-phospho-heptosyl-heptosyl-kdo2-lipidA => CMP + H+ + kdo-phospho-heptosyl-phospho-heptosyl-heptosyl-kdo2-lipidA  (cytoplasm)
   Genes: HK36_RS16410

13. rhamnosyltransferase I (LPS core biosynthesis) (RHAT1), EC 2.4.1.-
   dTDP-L-rhamnose + kdo-phospho-heptosyl-phospho-heptosyl-heptosyl-kdo2-lipidA => dTDP + H+ + inner core oligosaccharide lipid A (E coli)  (cytoplasm)

14. glucosyltransferase I (LPS core synthesis) (GLCTR1), EC 2.4.1.-
   inner core oligosaccharide lipid A (E coli) + UDPglucose => glucosyl-inner core oligosaccharide lipid A + H+ + UDP  (cytoplasm)
   Genes: HK36_RS16385

15. galactosyltransferase I (LPS core synthesis) (GALT1), EC 2.4.1.-
   glucosyl-inner core oligosaccharide lipid A + UDPglucose => galactosyl-glucosyl-inner core oligosaccharide lipid A + H+ + UDP  (cytoplasm)

16. glucosyltransferase II (LPS core synthesis) (GLCTR2), EC 2.4.1.-
   galactosyl-glucosyl-inner core oligosaccharide lipid A + UDPglucose => glucosyl-galactosyl-glucosyl-inner core oligosaccharide lipid A + H+ + UDP  (cytoplasm)

17. glucosyltransferase III (LPS core synthesis) (GLCTR3), EC 2.4.1.-
   glucosyl-galactosyl-glucosyl-inner core oligosaccharide lipid A + UDPglucose => glucosyl-glucosyl-galactosyl-glucosyl-inner core oligosaccharide lipid A + H+ + UDP  (cytoplasm)

18. heptosyltransferase IV (LPS core synthesis) (HEPT4), EC 2.4.1.56
   ADP-L-glycero-D-manno-heptose + glucosyl-glucosyl-galactosyl-glucosyl-inner core oligosaccharide lipid A => ADP + core oligosaccharide lipid A + H+  (cytoplasm)

19. 3-deoxy-D-manno-octulosonic acid transferase (MOAT), EC 2.4.99.12
   CMP-3-deoxy-D-manno-octulosonate + 2,3,23-Tetrakis(beta-hydroxymyristoyl)-D-glucosaminyl-1,6-beta-D-glucosamine 1,4-bisphosphate => CMP + H+ + KDO-lipid IV(A)  (cytoplasm)

20. sedoheptulose 7-phosphate isomerase (reversible) (S7PIr), EC 5.3.1.-
   Sedoheptulose 7-phosphate <=> D-Glycero-D-manno-heptose 7-phosphate  (cytoplasm)

21. D-glycero-D-manno-heptose 7-phosphate kinase (GMHEPK), EC 2.7.1.167, 2.7.7.70
   ATP + D-Glycero-D-manno-heptose 7-phosphate => ADP + D-Glycero-D-manno-heptose 1,7-bisphosphate + H+  (cytoplasm)

22. D-glycero-D-manno-heptose 1,7-bisphosphate phosphatase (GMHEPPA), EC 3.1.3.82, 3.1.3.83
   D-Glycero-D-manno-heptose 1,7-bisphosphate + H2O => D-Glycero-D-manno-heptose 1-phosphate + phosphate  (cytoplasm)
   Genes: HK36_RS10255 or WP_002911505.1

23. D-glycero-D-manno-hepose 1-phosphate adenyltransferase (GMHEPAT), EC 2.7.1.167, 2.7.7.70
   ATP + D-Glycero-D-manno-heptose 1-phosphate + H+ => ADP-D-glycero-D-manno-heptose + Diphosphate  (cytoplasm)

24. ADP-D-glycero-D-manno-heptose epimerase (AGMHE), EC 5.1.3.20
   ADP-D-glycero-D-manno-heptose => ADP-L-glycero-D-manno-heptose  (cytoplasm)
   Genes: HK36_RS16425

25. dTDP-4-dehydrorhamnose reductase, reversible (TDPDRRr), EC 1.1.1.133
   dTDP-4-dehydro-6-deoxy-L-mannose(2-) + H+ + NADPH <=> dTDP-L-rhamnose + NADP+  (cytoplasm)

26. UDP-3-O-acetylglucosamine deacetylase (UHGADA), EC 3.5.1.108
   H2O + UDP-3-O-(3-hydroxytetradecanoyl)-N-acetylglucosamine => Acetate + UDP-3-O-(3-hydroxytetradecanoyl)-D-glucosamine  (cytoplasm)
   Genes: WP_002888632.1 or HK36_RS0127215

27. UDP-3-O-(3-hydroxymyristoyl)glucosamine acyltransferase (U23GAAT), EC 2.3.1.191
   (R)-3-Hydroxytetradecanoyl-[acyl-carrier protein] + UDP-3-O-(3-hydroxytetradecanoyl)-D-glucosamine => acyl carrier protein + H+ + UDP-2,3-bis(3-hydroxytetradecanoyl)glucosamine  (cytoplasm)
   Genes: HK36_RS21665

28. Lipid A disaccaride synthase (LPADSS), EC 2.4.1.182
   2,3-Bis(3-hydroxytetradecanoyl)-beta-D-glucosaminyl 1-phosphate + UDP-2,3-bis(3-hydroxytetradecanoyl)glucosamine => H+ + Lipid A Disaccharide + UDP  (cytoplasm)
   Genes: HK36_RS21680 or WP_002889374.1

29. Tetraacyldisaccharide 4kinase (TDSK), EC 2.7.1.130
   ATP + Lipid A Disaccharide => ADP + H+ + 2,3,23-Tetrakis(beta-hydroxymyristoyl)-D-glucosaminyl-1,6-beta-D-glucosamine 1,4-bisphosphate  (cytoplasm)
   Genes: WP_004183546.1 or HK36_RS25410

30. UDP-sugar hydrolase (USHD), EC 3.6.1.45
   H2O + UDP-2,3-bis(3-hydroxytetradecanoyl)glucosamine => 2 H+ + 2,3-Bis(3-hydroxytetradecanoyl)-beta-D-glucosaminyl 1-phosphate + UMP  (cytoplasm)
   Genes: HK36_RS06870

Genes: HK36_RS16425, HK36_RS01800, WP_002892400.1, WP_004140735.1, HK36_RS12655, HK36_RS06925, HK36_RS04645, WP_004175421.1, HK36_RS16385, HK36_RS10255, WP_002911505.1, HK36_RS16415, HK36_RS16420, HK36_RS16390, WP_002898180.1, HK36_RS25425, WP_002889318.1, HK36_RS21645, WP_002918405.1, HK36_RS15690, HK36_RS03885, HK36_RS21680, WP_002889374.1, HK36_RS16410, WP_004183546.1, HK36_RS25410, HK36_RS21665, WP_002888632.1, HK36_RS0127215, HK36_RS06870